Pathway: Fatty acid degradation - Klebsiella pneumoniae subsp. pneumoniae HS11286
KEGG pathway kpm00071
Organism: Klebsiella pneumoniae subsp. pneumoniae HS11286 (Prokaryotes > Bacteria > Enterobacteria > Klebsiella)
Genes are placed on KEGG's reference pathway by orthology. The organism may not use every step.
Class: Metabolism > Lipid metabolism

beta-Oxidation (module M00087, complete in this genome):
Step 1: Palmitoyl-CoA => trans-Hexadec-2-enoyl-CoA. Palmitoyl-CoA + FAD <=> trans-Hexadec-2-enoyl-CoA + FADH2 (R01279, EC 1.3.99.-). Catalysed by acyl-CoA dehydrogenase: KPHS_09610.
Step 2: trans-Hexadec-2-enoyl-CoA <=> (S)-3-Hydroxyhexadecanoyl-CoA. (S)-3-Hydroxyhexadecanoyl-CoA <=> trans-Hexadec-2-enoyl-CoA + H2O (R04738, EC 4.2.1.17). Catalysed by enoyl-CoA hydratase: KPHS_23740; 3-hydroxyacyl-CoA dehydrogenase / enoyl-CoA hydratase / 3-hydroxybutyryl-CoA epimerase: KPHS_37920; 3-hydroxyacyl-CoA dehydrogenase / enoyl-CoA hydratase / 3-hydroxybutyryl-CoA epimerase / enoyl-CoA isomerase: KPHS_01860.
Step 3: (S)-3-Hydroxyhexadecanoyl-CoA <=> 3-Oxopalmitoyl-CoA. (S)-3-Hydroxyhexadecanoyl-CoA + NAD+ <=> 3-Oxopalmitoyl-CoA + NADH + H+ (R04737, EC 1.1.1.35). Catalysed by 3-hydroxyacyl-CoA dehydrogenase / enoyl-CoA hydratase / 3-hydroxybutyryl-CoA epimerase: KPHS_37920; 3-hydroxyacyl-CoA dehydrogenase / enoyl-CoA hydratase / 3-hydroxybutyryl-CoA epimerase / enoyl-CoA isomerase: KPHS_01860.
Step 4: 3-Oxopalmitoyl-CoA <=> Tetradecanoyl-CoA + Acetyl-CoA. Tetradecanoyl-CoA + Acetyl-CoA <=> CoA + 3-Oxopalmitoyl-CoA (R03991, EC 2.3.1.16). Catalysed by acetyl-CoA acyltransferase: KPHS_01850, KPHS_37930.
Step 5: Tetradecanoyl-CoA => trans-Tetradec-2-enoyl-CoA. Tetradecanoyl-CoA + FAD <=> trans-Tetradec-2-enoyl-CoA + FADH2 (R03990, EC 1.3.99.-). Catalysed by acyl-CoA dehydrogenase: KPHS_09610.
Step 6: trans-Tetradec-2-enoyl-CoA <=> (S)-3-Hydroxytetradecanoyl-CoA. (S)-3-Hydroxytetradecanoyl-CoA <=> trans-Tetradec-2-enoyl-CoA + H2O (R04740, EC 4.2.1.17). Catalysed by enoyl-CoA hydratase: KPHS_23740; 3-hydroxyacyl-CoA dehydrogenase / enoyl-CoA hydratase / 3-hydroxybutyryl-CoA epimerase: KPHS_37920; 3-hydroxyacyl-CoA dehydrogenase / enoyl-CoA hydratase / 3-hydroxybutyryl-CoA epimerase / enoyl-CoA isomerase: KPHS_01860.
Step 7: (S)-3-Hydroxytetradecanoyl-CoA <=> 3-Oxotetradecanoyl-CoA. (S)-3-Hydroxytetradecanoyl-CoA + NAD+ <=> 3-Oxotetradecanoyl-CoA + NADH (R04739, EC 1.1.1.35). Catalysed by 3-hydroxyacyl-CoA dehydrogenase / enoyl-CoA hydratase / 3-hydroxybutyryl-CoA epimerase: KPHS_37920; 3-hydroxyacyl-CoA dehydrogenase / enoyl-CoA hydratase / 3-hydroxybutyryl-CoA epimerase / enoyl-CoA isomerase: KPHS_01860.
Step 8: 3-Oxotetradecanoyl-CoA <=> Lauroyl-CoA + Acetyl-CoA. Lauroyl-CoA + Acetyl-CoA <=> CoA + 3-Oxotetradecanoyl-CoA (R03858, EC 2.3.1.16). Catalysed by acetyl-CoA acyltransferase: KPHS_01850, KPHS_37930.
Step 9: Lauroyl-CoA => 2-trans-Dodecenoyl-CoA. Lauroyl-CoA + FAD <=> 2-trans-Dodecenoyl-CoA + FADH2 (R03857, EC 1.3.99.-). Catalysed by acyl-CoA dehydrogenase: KPHS_09610.
Step 10: 2-trans-Dodecenoyl-CoA <=> (S)-3-Hydroxydodecanoyl-CoA. (S)-3-Hydroxydodecanoyl-CoA <=> 2-trans-Dodecenoyl-CoA + H2O (R04170, EC 4.2.1.17). Catalysed by enoyl-CoA hydratase: KPHS_23740; 3-hydroxyacyl-CoA dehydrogenase / enoyl-CoA hydratase / 3-hydroxybutyryl-CoA epimerase: KPHS_37920; 3-hydroxyacyl-CoA dehydrogenase / enoyl-CoA hydratase / 3-hydroxybutyryl-CoA epimerase / enoyl-CoA isomerase: KPHS_01860.
Step 11: (S)-3-Hydroxydodecanoyl-CoA <=> 3-Oxododecanoyl-CoA. (S)-3-Hydroxydodecanoyl-CoA + NAD+ <=> 3-Oxododecanoyl-CoA + NADH + H+ (R04741, EC 1.1.1.35). Catalysed by 3-hydroxyacyl-CoA dehydrogenase / enoyl-CoA hydratase / 3-hydroxybutyryl-CoA epimerase: KPHS_37920; 3-hydroxyacyl-CoA dehydrogenase / enoyl-CoA hydratase / 3-hydroxybutyryl-CoA epimerase / enoyl-CoA isomerase: KPHS_01860.
Step 12: 3-Oxododecanoyl-CoA <=> Decanoyl-CoA + Acetyl-CoA. Decanoyl-CoA + Acetyl-CoA <=> CoA + 3-Oxododecanoyl-CoA (R04742, EC 2.3.1.16). Catalysed by acetyl-CoA acyltransferase: KPHS_01850, KPHS_37930.
Step 13: Decanoyl-CoA => trans-Dec-2-enoyl-CoA. Decanoyl-CoA + FAD <=> trans-Dec-2-enoyl-CoA + FADH2 (R04754, EC 1.3.99.-). Catalysed by acyl-CoA dehydrogenase: KPHS_09610.
Step 14: trans-Dec-2-enoyl-CoA <=> (S)-Hydroxydecanoyl-CoA. (S)-Hydroxydecanoyl-CoA <=> trans-Dec-2-enoyl-CoA + H2O (R04744, EC 4.2.1.17). Catalysed by enoyl-CoA hydratase: KPHS_23740; 3-hydroxyacyl-CoA dehydrogenase / enoyl-CoA hydratase / 3-hydroxybutyryl-CoA epimerase: KPHS_37920; 3-hydroxyacyl-CoA dehydrogenase / enoyl-CoA hydratase / 3-hydroxybutyryl-CoA epimerase / enoyl-CoA isomerase: KPHS_01860.
Step 15: (S)-Hydroxydecanoyl-CoA <=> 3-Oxodecanoyl-CoA. Reaction R04743. No gene is listed for this step.
Step 16: 3-Oxodecanoyl-CoA <=> Octanoyl-CoA + Acetyl-CoA. Octanoyl-CoA + Acetyl-CoA <=> CoA + 3-Oxodecanoyl-CoA (R03778, EC 2.3.1.16). Catalysed by acetyl-CoA acyltransferase: KPHS_01850, KPHS_37930.
Step 17: Octanoyl-CoA => trans-Oct-2-enoyl-CoA. Octanoyl-CoA + FAD <=> trans-Oct-2-enoyl-CoA + FADH2 (R03777, EC 1.3.99.-). Catalysed by acyl-CoA dehydrogenase: KPHS_09610.
Step 18: trans-Oct-2-enoyl-CoA <=> (S)-3-Hydroxyoctanoyl-CoA. (S)-3-Hydroxyoctanoyl-CoA <=> trans-Oct-2-enoyl-CoA + H2O (R04746, EC 4.2.1.17). Catalysed by enoyl-CoA hydratase: KPHS_23740; 3-hydroxyacyl-CoA dehydrogenase / enoyl-CoA hydratase / 3-hydroxybutyryl-CoA epimerase: KPHS_37920; 3-hydroxyacyl-CoA dehydrogenase / enoyl-CoA hydratase / 3-hydroxybutyryl-CoA epimerase / enoyl-CoA isomerase: KPHS_01860.
Step 19: (S)-3-Hydroxyoctanoyl-CoA <=> 3-Oxooctanoyl-CoA. (S)-3-Hydroxyoctanoyl-CoA + NAD+ <=> 3-Oxooctanoyl-CoA + NADH + H+ (R04745, EC 1.1.1.35). Catalysed by 3-hydroxyacyl-CoA dehydrogenase / enoyl-CoA hydratase / 3-hydroxybutyryl-CoA epimerase: KPHS_37920; 3-hydroxyacyl-CoA dehydrogenase / enoyl-CoA hydratase / 3-hydroxybutyryl-CoA epimerase / enoyl-CoA isomerase: KPHS_01860.
Step 20: 3-Oxooctanoyl-CoA <=> Hexanoyl-CoA + Acetyl-CoA. Hexanoyl-CoA + Acetyl-CoA <=> CoA + 3-Oxooctanoyl-CoA (R04747, EC 2.3.1.16). Catalysed by acetyl-CoA acyltransferase: KPHS_01850, KPHS_37930.
Step 21: Hexanoyl-CoA => trans-Hex-2-enoyl-CoA. Hexanoyl-CoA + FAD <=> trans-Hex-2-enoyl-CoA + FADH2 (R04751, EC 1.3.99.-). Catalysed by acyl-CoA dehydrogenase: KPHS_09610.
Step 22: trans-Hex-2-enoyl-CoA <=> (S)-Hydroxyhexanoyl-CoA. (S)-Hydroxyhexanoyl-CoA <=> trans-Hex-2-enoyl-CoA + H2O (R04749, EC 4.2.1.17). Catalysed by enoyl-CoA hydratase: KPHS_23740; 3-hydroxyacyl-CoA dehydrogenase / enoyl-CoA hydratase / 3-hydroxybutyryl-CoA epimerase: KPHS_37920; 3-hydroxyacyl-CoA dehydrogenase / enoyl-CoA hydratase / 3-hydroxybutyryl-CoA epimerase / enoyl-CoA isomerase: KPHS_01860.
Step 23: (S)-Hydroxyhexanoyl-CoA <=> 3-Oxohexanoyl-CoA. (S)-Hydroxyhexanoyl-CoA + NAD+ <=> 3-Oxohexanoyl-CoA + NADH + H+ (R04748, EC 1.1.1.35). Catalysed by 3-hydroxyacyl-CoA dehydrogenase / enoyl-CoA hydratase / 3-hydroxybutyryl-CoA epimerase: KPHS_37920; 3-hydroxyacyl-CoA dehydrogenase / enoyl-CoA hydratase / 3-hydroxybutyryl-CoA epimerase / enoyl-CoA isomerase: KPHS_01860.
Step 24: 3-Oxohexanoyl-CoA <=> Butanoyl-CoA + Acetyl-CoA. Acetyl-CoA + Butanoyl-CoA <=> CoA + 3-Oxohexanoyl-CoA (R01177, EC 2.3.1.16, 2.3.1.9). Catalysed by acetyl-CoA C-acetyltransferase: KPHS_26340, KPHS_30330, KPHS_43350; acetyl-CoA acyltransferase: KPHS_01850, KPHS_37930.
Step 25: Butanoyl-CoA => Crotonoyl-CoA. Butanoyl-CoA + FAD <=> FADH2 + Crotonoyl-CoA (R01175, EC 1.3.99.-). Catalysed by acyl-CoA dehydrogenase: KPHS_09610.
Step 26: Crotonoyl-CoA <=> (S)-3-Hydroxybutanoyl-CoA. (S)-3-Hydroxybutanoyl-CoA <=> Crotonoyl-CoA + H2O (R03026, EC 4.2.1.17). Catalysed by enoyl-CoA hydratase: KPHS_23740; 3-hydroxyacyl-CoA dehydrogenase / enoyl-CoA hydratase / 3-hydroxybutyryl-CoA epimerase: KPHS_37920; 3-hydroxyacyl-CoA dehydrogenase / enoyl-CoA hydratase / 3-hydroxybutyryl-CoA epimerase / enoyl-CoA isomerase: KPHS_01860.
Step 27: (S)-3-Hydroxybutanoyl-CoA <=> Acetoacetyl-CoA. (S)-3-Hydroxybutanoyl-CoA + NAD+ <=> Acetoacetyl-CoA + NADH + H+ (R01975, EC 1.1.1.35). Catalysed by 3-hydroxyacyl-CoA dehydrogenase / enoyl-CoA hydratase / 3-hydroxybutyryl-CoA epimerase: KPHS_37920; 3-hydroxyacyl-CoA dehydrogenase / enoyl-CoA hydratase / 3-hydroxybutyryl-CoA epimerase / enoyl-CoA isomerase: KPHS_01860.
Step 28: Acetoacetyl-CoA <=> Acetyl-CoA. 2 Acetyl-CoA <=> CoA + Acetoacetyl-CoA (R00238, EC 2.3.1.16, 2.3.1.9). Catalysed by acetyl-CoA C-acetyltransferase: KPHS_26340, KPHS_30330, KPHS_43350; acetyl-CoA acyltransferase: KPHS_01850, KPHS_37930.

Further reactions:
Hexadecanoic acid <=> Palmitoyl-CoA. ATP + Hexadecanoic acid + CoA <=> AMP + Palmitoyl-CoA + Diphosphate (R01280, EC 6.2.1.3). Catalysed by long-chain-fatty-acid---CoA ligase: KPHS_33350.
(S)-3-Hydroxybutanoyl-CoA <=> (R)-3-Hydroxybutanoyl-CoA (R03276, EC 5.1.2.3). Catalysed by 3-hydroxyacyl-CoA dehydrogenase / enoyl-CoA hydratase / 3-hydroxybutyryl-CoA epimerase: KPHS_37920; 3-hydroxyacyl-CoA dehydrogenase / enoyl-CoA hydratase / 3-hydroxybutyryl-CoA epimerase / enoyl-CoA isomerase: KPHS_01860.
Acyl-carrier protein + Long-chain fatty acid <=> Long-chain acyl-[acyl-carrier protein]. ATP + Long-chain fatty acid + Acyl-carrier protein <=> AMP + Diphosphate + Long-chain acyl-[acyl-carrier protein] (R01406, EC 6.2.1.20). Catalysed by acyl-[acyl-carrier-protein]-phospholipid O-acyltransferase / long-chain-fatty-acid--[acyl-carrier-protein] ligase: KPHS_43090.
cis,cis-3,6-Dodecadienoyl-CoA <=> trans,cis-Lauro-2,6-dienoyl-CoA (R04756, EC 5.3.3.8). Catalysed by 3-hydroxyacyl-CoA dehydrogenase / enoyl-CoA hydratase / 3-hydroxybutyryl-CoA epimerase / enoyl-CoA isomerase: KPHS_01860.
Primary alcohol <=> Aldehyde. Primary alcohol + NAD+ <=> Aldehyde + NADH + H+ (R00623, EC 1.1.1.1). Catalysed by alcohol dehydrogenase: KPHS_00580; S-(hydroxymethyl)glutathione dehydrogenase / alcohol dehydrogenase: KPHS_29300; acetaldehyde dehydrogenase / alcohol dehydrogenase: KPHS_31950; alcohol dehydrogenase, propanol-preferring: KPHS_28230.
Aldehyde <=> Fatty acid. Aldehyde + NAD+ + H2O <=> Fatty acid + NADH + H+ (R00631, EC 1.2.1.3). Catalysed by aldehyde dehydrogenase (NAD+): KPHS_40620.
Oxidized rubredoxin => Reduced rubredoxin. 2 Reduced rubredoxin + NAD+ + H+ <=> 2 Oxidized rubredoxin + NADH (R02000, EC 1.18.1.3). Catalysed by 3-phenylpropionate/trans-cinnamate dioxygenase ferredoxin reductase component: KPHS_44330.

Modules complete in this genome:
beta-Oxidation, acyl-CoA synthesis (M00086)
beta-Oxidation (M00087)
